AUG15_reduced_model_CF_ZeLa_P2_Bio145 (LewisLabUCSD/iCHO3K): TRANSPORT, ENDOPLASMIC RETICULAR
Organism: an organism or community that the file does not name
108 reactions and 32 genes.

reaction | equation | compartment | EC | gene rule | PMID
ACCOAtr: acetyl-coa transport | acetyl-coa [cytosol] <=> acetyl-coa [endoplasmic reticulum] | several | - | Slc33a1 | -
ARACHCOAtr: fatty acyl-CoA transport via diffusion | arachidyl coenzyme a [cytosol] <=> arachidyl coenzyme a [endoplasmic reticulum] | several | - | Slc27a1 or Slc27a4 or Cd36 | -
HMR_2838: Carnitine O-Acetyltransferase | CoA + eicosanoylcarnitine <=> arachidyl coenzyme a + l-carnitine | endoplasmic reticulum | - | Crat | -
HMR_2817: HMR 2817 | l-carnitine [cytosol] + o-octadecanoyl-r-carnitine [endoplasmic reticulum] <=> l-carnitine [endoplasmic reticulum] + stearoylcarnitine [cytosol] | several | - | LOC100755796 | -
HMR_2819: Carnitine O-Acetyltransferase | CoA + o-octadecanoyl-r-carnitine <=> l-carnitine + stearoyl-coa (n-c18:0coa) | endoplasmic reticulum | - | Crat | -
HMR_2821: HMR 2821 | l-carnitine [cytosol] + l-oleoylcarnitine [endoplasmic reticulum] <=> l-carnitine [endoplasmic reticulum] + octadecenoyl carnitine [cytosol] | several | - | LOC100755796 | -
HMR_2823 | l-carnitine [cytosol] + Vaccenyl carnitine [endoplasmic reticulum] <=> l-carnitine [endoplasmic reticulum] + Vaccenyl carnitine [cytosol] | several | - | LOC100755796 | -
HMR_2824: Carnitine O-Acetyltransferase | CoA + Vaccenyl carnitine <=> cis-vaccenoyl CoA + l-carnitine | endoplasmic reticulum | - | Crat | -
HMR_2827: Carnitine O-Acetyltransferase | CoA + l-oleoylcarnitine <=> l-carnitine + octadecenoyl-coa (n-c18:1coa) | endoplasmic reticulum | - | Crat | -
HMR_2837 | l-carnitine [cytosol] + eicosanoylcarnitine [endoplasmic reticulum] <=> l-carnitine [endoplasmic reticulum] + arachidyl carnitine [cytosol] | several | - | LOC100755796 | -
HMR_2839 | l-carnitine [cytosol] + eicosenoylcarnitine(9) [endoplasmic reticulum] <=> l-carnitine [endoplasmic reticulum] + eicosenoylcarnitine(9) [cytosol] | several | - | LOC100755796 | -
HMR_2840: Carnitine O-Acetyltransferase | 11-cis-eicosenoyl-coa + l-carnitine <=> CoA + eicosenoylcarnitine(9) | endoplasmic reticulum | - | Crat | -
HMR_2851: HMR 2851 | l-carnitine [cytosol] + docosanoylcarnitine [endoplasmic reticulum] <=> l-carnitine [endoplasmic reticulum] + docosanoylcarnitine [cytosol] | several | - | LOC100755796 | -
HMR_2852: Carnitine O-Acetyltransferase | CoA + docosanoylcarnitine <=> docosanoyl coenzyme a + l-carnitine | endoplasmic reticulum | - | Crat | -
HMR_2853 | l-carnitine [cytosol] + docosenoylcarnitine [endoplasmic reticulum] <=> l-carnitine [endoplasmic reticulum] + docosenoylcarnitine [cytosol] | several | - | LOC100755796 | -
HMR_2854: Carnitine O-Acetyltransferase | Docosenoyl-CoA + l-carnitine <=> CoA + docosenoylcarnitine | endoplasmic reticulum | - | Crat | -
HMR_2857: HMR 2857 | l-carnitine [cytosol] + octadecatrienoylcarnitine [endoplasmic reticulum] <=> l-carnitine [endoplasmic reticulum] + octadecatrienoylcarnitine [cytosol] | several | - | LOC100755796 | -
HMR_2859: Carnitine O-Acetyltransferase | CoA + octadecatrienoylcarnitine <=> l-carnitine + (9Z,12Z,15Z-Octadecatrienoyl) coenzyme A | endoplasmic reticulum | - | Crat | -
HMR_2861: HMR 2861 | l-carnitine [endoplasmic reticulum] + stearidonyl carnitine [cytosol] <=> l-carnitine [cytosol] + 6z,9z,12z,15z-octadecatetraenoylcarnitine [endoplasmic reticulum] | several | - | LOC100755796 | -
HMR_2863 | l-carnitine [endoplasmic reticulum] + eicosatetranoyl carnitine [cytosol] <=> l-carnitine [cytosol] + 8z,11z,14z,17z-eicosatetraenoylcarnitine [endoplasmic reticulum] | several | - | LOC100755796 | -
HMR_2865: HMR 2865 | l-carnitine [endoplasmic reticulum] + O-timnodonyl-L-carnitine [cytosol] <=> l-carnitine [cytosol] + O-timnodonyl-L-carnitine [endoplasmic reticulum] | several | - | LOC100755796 | -
HMR_2867 | l-carnitine [endoplasmic reticulum] + clupanodonyl carnitine [cytosol] <=> l-carnitine [cytosol] + clupanodonyl carnitine [endoplasmic reticulum] | several | - | LOC100755796 | -
HMR_2868: Carnitine O-Acetyltransferase | clupanodonyl coa + l-carnitine <=> CoA + clupanodonyl carnitine | endoplasmic reticulum | - | Crat | -
HMR_2869 | l-carnitine [cytosol] + docosahexaenoylcarnitine [endoplasmic reticulum] <=> l-carnitine [endoplasmic reticulum] + cervonyl carnitine [cytosol] | several | - | LOC100755796 | -
HMR_2862: Carnitine O-Acetyltransferase | stearidonyl coenzyme a + l-carnitine <=> CoA + 6z,9z,12z,15z-octadecatetraenoylcarnitine | endoplasmic reticulum | - | Crat | -
HMR_2864: Carnitine O-Acetyltransferase | eicosatetranoyl coenzyme a + l-carnitine <=> CoA + 8z,11z,14z,17z-eicosatetraenoylcarnitine | endoplasmic reticulum | - | Crat | -
HMR_2866: Carnitine O-Acetyltransferase | timnodonyl coenzyme a + l-carnitine <=> CoA + O-timnodonyl-L-carnitine | endoplasmic reticulum | - | Crat | -
HMR_2870: Carnitine O-Acetyltransferase | cervonyl coenzyme a + l-carnitine <=> CoA + docosahexaenoylcarnitine | endoplasmic reticulum | - | Crat | -
HMR_2875 | l-carnitine [endoplasmic reticulum] + 10z,13z,16z,19z-docosatetraenoylcarnitine [cytosol] <=> l-carnitine [cytosol] + 10z,13z,16z,19z-docosatetraenoylcarnitine [endoplasmic reticulum] | several | - | LOC100755796 | -
HMR_2876: Carnitine O-Acetyltransferase | 10z,13z,16z,19z-docosatetraenoyl coenzyme a + l-carnitine <=> CoA + 10z,13z,16z,19z-docosatetraenoylcarnitine | endoplasmic reticulum | - | Crat | -
HMR_2878 | l-carnitine [endoplasmic reticulum] + 12z,15z,18z,21z-tetracosatetraenoylcarnitine [cytosol] <=> l-carnitine [cytosol] + 12z,15z,18z,21z-tetracosatetraenoylcarnitine [endoplasmic reticulum] | several | - | LOC100755796 | -
HMR_2879: Carnitine O-Acetyltransferase | all-cis-12,15,18,21-tetracosatetraenoyl-coa + l-carnitine <=> CoA + 12z,15z,18z,21z-tetracosatetraenoylcarnitine | endoplasmic reticulum | - | Crat | -
HMR_2884: HMR 2884 | l-carnitine [cytosol] + gamma-linolenoylcarnitine [endoplasmic reticulum] <=> l-carnitine [endoplasmic reticulum] + gamma-linolenyl carnitine [cytosol] | several | - | LOC100755796 | -
HMR_2886: Carnitine O-Acetyltransferase | CoA + gamma-linolenoylcarnitine <=> l-carnitine + gamma-linolenoyl-coa | endoplasmic reticulum | - | Crat | -
HMR_2888: HMR 2888 | l-carnitine [cytosol] + O-dihomo-gamma-linolenyl-L-carnitine [endoplasmic reticulum] <=> l-carnitine [endoplasmic reticulum] + O-dihomo-gamma-linolenyl-L-carnitine [cytosol] | several | - | LOC100755796 | -
HMR_2890: Carnitine O-Acetyltransferase | CoA + O-dihomo-gamma-linolenyl-L-carnitine <=> dihomo-gamma-linolenyl coenzyme a + l-carnitine | endoplasmic reticulum | - | Crat | -
HMR_2897: Carnitine O-Acetyltransferase | adrenyl coenzyme a + l-carnitine <=> CoA + Docosa-4,7,10,13,16-pentaenoyl carnitine | endoplasmic reticulum | - | Crat | -
HMR_2899: Carnitine O-Acetyltransferase | docosa-4,7,10,13,16-pentaenoyl coenzyme a + l-carnitine <=> CoA + Docosa-4,7,10,13,16-pentaenoyl carnitine | endoplasmic reticulum | - | Crat | -
HMR_2904 | l-carnitine [endoplasmic reticulum] + 10z,13z,16z-docosatrienoylcarnitine [cytosol] <=> l-carnitine [cytosol] + 10z,13z,16z-docosatrienoylcarnitine [endoplasmic reticulum] | several | - | LOC100755796 | -
HMR_2905: Carnitine O-Acetyltransferase | 10z,13z,16z-docosatrienoyl coenzyme a + l-carnitine <=> CoA + 10z,13z,16z-docosatrienoylcarnitine | endoplasmic reticulum | - | Crat | -
HMR_2910 | l-carnitine [cytosol] + Tetracosanoyl-carnitine [endoplasmic reticulum] <=> l-carnitine [endoplasmic reticulum] + Tetracosanoyl-carnitine [cytosol] | several | - | LOC100755796 | -
HMR_2911: Carnitine O-Acetyltransferase | CoA + Tetracosanoyl-carnitine <=> Lignoceroyl coenzyme A + l-carnitine | endoplasmic reticulum | - | Crat | -
HMR_2913 | l-carnitine [endoplasmic reticulum] + nervonyl carnitine; cis-15-tetracosenoyl carnitin 24:1 cis, [cytosol] <=> l-carnitine [cytosol] + 15z-tetracosenoylcarnitine [endoplasmic reticulum] | several | - | LOC100755796 | -
HMR_2916 | l-carnitine [cytosol] + hexacosanoylcarnitine [endoplasmic reticulum] <=> l-carnitine [endoplasmic reticulum] + hexacosanoyl carnitine [cytosol] | several | - | LOC100755796 | -
HMR_2914: Carnitine O-Acetyltransferase | nervonyl coenzyme a + l-carnitine <=> CoA + 15z-tetracosenoylcarnitine | endoplasmic reticulum | - | Crat | -
HMR_2917: Carnitine O-Acetyltransferase | CoA + hexacosanoylcarnitine <=> hexacosanoyl coa n c260coa c47h82n7o17p3s + l-carnitine | endoplasmic reticulum | - | Crat | -
HMR_2922 | l-carnitine [endoplasmic reticulum] + tetracosapentaenoyl carnitine 3 [cytosol] <=> l-carnitine [cytosol] + 9z,12z,15z,18z,21z-tetracosapentaenoylcarnitine [endoplasmic reticulum] | several | - | LOC100755796 | -
HMR_2925 | l-carnitine [endoplasmic reticulum] + tetracosatetraenoyl carnitine [cytosol] <=> l-carnitine [cytosol] + 9z,12z,15z,18z-tetracosatetraenoylcarnitine [endoplasmic reticulum] | several | - | LOC100755796 | -
HMR_2928 | l-carnitine [endoplasmic reticulum] + tetracosapentaenoyl carnitine 6 [cytosol] <=> l-carnitine [cytosol] + 6z,9z,12z,15z,18z-tetracosapentaenoylcarnitine [endoplasmic reticulum] | several | - | LOC100755796 | -
HMR_2930: Carnitine O-Palmitoyltransferase | l-carnitine + tetracosahexaenoyl coenzyme a <=> CoA + 6z,9z,12z,15z,18z,21z-tetracosahexaenoylcarnitine | cytosol | - | Cpt1a or Cpt1c or Cpt1b | -
HMR_2931 | l-carnitine [endoplasmic reticulum] + 6z,9z,12z,15z,18z,21z-tetracosahexaenoylcarnitine [cytosol] <=> l-carnitine [cytosol] + 6z,9z,12z,15z,18z,21z-tetracosahexaenoylcarnitine [endoplasmic reticulum] | several | - | LOC100755796 | -
HMR_2932: Carnitine O-Acetyltransferase | tetracosahexaenoyl coenzyme a + l-carnitine <=> CoA + 6z,9z,12z,15z,18z,21z-tetracosahexaenoylcarnitine | endoplasmic reticulum | - | Crat | -
r0995: carnitine/acyl carnitine translocase, ER | l-carnitine [cytosol] + o acetylcarnitine c9h17no4 [endoplasmic reticulum] <=> o acetylcarnitine c9h17no4 [cytosol] + l-carnitine [endoplasmic reticulum] | several | - | Slc25a20 | -
HMR_2923: Carnitine O-Acetyltransferase | tetracosapentaenoyl coenzyme a, n-3 + l-carnitine <=> CoA + 9z,12z,15z,18z,21z-tetracosapentaenoylcarnitine | endoplasmic reticulum | - | Crat | -
HMR_2926: Carnitine O-Acetyltransferase | tetracosatetraenoyl coenzyme a + l-carnitine <=> CoA + 9z,12z,15z,18z-tetracosatetraenoylcarnitine | endoplasmic reticulum | - | Crat | -
HMR_2929: Carnitine O-Acetyltransferase | tetracosapentaenoyl coenzyme a, n-6 + l-carnitine <=> CoA + 6z,9z,12z,15z,18z-tetracosapentaenoylcarnitine | endoplasmic reticulum | - | Crat | -
r1002: carnitine/acyl carnitine translocase, ER | l-carnitine [cytosol] + linoleyl carnitine [endoplasmic reticulum] <=> l-carnitine [endoplasmic reticulum] + linoleyl carnitine [cytosol] | several | - | - | -
r1004: carnitine/acyl carnitine translocase, ER | l-carnitine [cytosol] + Malonylcarnitine [endoplasmic reticulum] <=> l-carnitine [endoplasmic reticulum] + Malonylcarnitine [cytosol] | several | - | - | -
r2508: Utilized transport | hexadecanoate (n-c16:0) [cytosol] + l-carnitine [endoplasmic reticulum] <=> l-carnitine [cytosol] + hexadecanoate (n-c16:0) [endoplasmic reticulum] | several | - | - | -
r2514: Utilized transport | hexadecenoate (n-c16:1) [cytosol] + l-carnitine [endoplasmic reticulum] <=> l-carnitine [cytosol] + hexadecenoate (n-c16:1) [endoplasmic reticulum] | several | - | - | -
ARACHDCOAtr: fatty acyl-CoA transport via diffusion | c20:4-coa [cytosol] <=> c20:4-coa [endoplasmic reticulum] | several | - | Slc27a1 or Slc27a4 or Cd36 | -
Asn_X_Ser_Thrtr: Asn-X-Ser/Thr transport (from ER to lysosome) | protein-linked asparagine residue (n-glycosylation site) [endoplasmic reticulum] <=> protein-linked asparagine residue (n-glycosylation site) [lysosome] | several | - | - | -
ATP2ter: AMP/ATP transporter, endoplasmic reticulum | atp c10h12n5o13p3 [cytosol] + amp c10h12n5o7p [endoplasmic reticulum] <=> amp c10h12n5o7p [cytosol] + atp c10h12n5o13p3 [endoplasmic reticulum] | several | - | - | -
BILDGLCURtr: glucuronidated compound transport | bilirubin beta-diglucuronide [cytosol] <=> bilirubin beta-diglucuronide [endoplasmic reticulum] | several | - | - | -
BILGLCURtr: glucuronidated compound transport | bilirubin monoglucuronide [cytosol] <=> bilirubin monoglucuronide [endoplasmic reticulum] | several | - | - | -
CBPter: carbamoyl phosphate transport, endoplasmic reticulum | diphosphate [cytosol] + phosphate [cytosol] + carbamoyl phosphate [cytosol] <=> carbamoyl phosphate [endoplasmic reticulum] + phosphate [endoplasmic reticulum] + diphosphate [endoplasmic reticulum] | several | - | - | -
CERT2rt: ceramide transport protein | d-glucosyl-n-acylsphingosine [cytosol] <=> d-glucosyl-n-acylsphingosine [endoplasmic reticulum] | several | - | Cert1 | -
CHSTEROLtrc: transport of cholesterol into the cytosol | chsterol c [endoplasmic reticulum] <=> chsterol c [cytosol] | several | - | Stard3 | -
CO2ter: CO2 endoplasmic reticular transport via diffusion | co2 [cytosol] <=> co2 [endoplasmic reticulum] | several | - | - | -
CRVNCOAtr: fatty acyl-CoA transport via diffusion | cervonyl coenzyme a [endoplasmic reticulum] <=> cervonyl coenzyme a [cytosol] | several | - | - | -
DAG_HSter: diacylglycerol ER export | Diacylglycerol [endoplasmic reticulum] => Diacylglycerol [cytosol] | several | - | - | -
DCSPTN1COAtr: fatty acyl-CoA transport via diffusion | docosa-4,7,10,13,16-pentaenoyl coenzyme a [cytosol] <=> docosa-4,7,10,13,16-pentaenoyl coenzyme a [endoplasmic reticulum] | several | - | - | -
EDRxns035 | (5z,9e,14z)-(8xi,11r,12s)-11,12-epoxy-8-hydroxyicosa-5,9,14-trienoate [endoplasmic reticulum] <=> (5z,9e,14z)-(8xi,11r,12s)-11,12-epoxy-8-hydroxyicosa-5,9,14-trienoate [extracellular space] | several | - | Slc27a1 | -
ESTRADIOLtr: estradiol intracellular transport | estradiol c [endoplasmic reticulum] <=> estradiol c [cytosol] | several | - | - | -
ESTRONEtr: estrone intracellular transport | estrone cytosol [endoplasmic reticulum] <=> estrone cytosol [cytosol] | several | - | - | -
FADH2tru: FADH2 transporter, endoplasmic reticulum | FADH2 [cytosol] => FADH2 [endoplasmic reticulum] | several | - | - | -
FADtru: FAD transporter, endoplasmic reticulum | FAD [endoplasmic reticulum] => FAD [cytosol] | several | - | - | -
FORtr: FOR transporter, endoplasmic reticulum | formate [cytosol] <=> formate [endoplasmic reticulum] | several | - | - | -
G6Pt6er: glucose 6-phosphate, inorganic phosphate antiport, endoplasmic reticular transport | phosphate [endoplasmic reticulum] + d-glucose 6-phosphate [cytosol] <=> phosphate [cytosol] + d-glucose 6-phosphate [endoplasmic reticulum] | several | - | Slc37a1 or Slc37a4 or Slc37a2 | -
G6Pter: glucose 6-phosphate endoplasmic reticular transport via diffusion | d-glucose 6-phosphate [cytosol] <=> d-glucose 6-phosphate [endoplasmic reticulum] | several | - | Slc37a3 or Slc37a4 | -
HMR_1392: Prostaglandin-Endoperoxide Synthase | 2 H+ [cytosol] + prostaglandin g1 [cytosol] <=> h2o [endoplasmic reticulum] + prostaglandin h1 [cytosol] | several | - | Ptgs2 or Ptgs1 | -
HMR_7198: Transport of Protein-linked serine residue (glycosaminoglycan attachment site), Endoplasmic Reticulum | protein-linked serine residue (glycosaminoglycan attachment site) [lysosome] <=> protein-linked serine residue (glycosaminoglycan attachment site) [endoplasmic reticulum] | several | - | - | -
MANter: mannose efflux from endoplasmic reticulum | d-mannose [endoplasmic reticulum] => d-mannose [cytosol] | several | - | - | -
NH4tr: Ammonia Er Transport, Diffusion | ammonium [endoplasmic reticulum] <=> ammonium [cytosol] | several | - | - | -
O2ter: O2 transport, endoplasmic reticulum | o2 [cytosol] <=> o2 [endoplasmic reticulum] | several | - | - | -
PEHSFABPe: Transport of Lysophosphatidylethanolamine | 2 phosphatidylethanolamine [cytosol] <=> 2 phosphatidylethanolamine [endoplasmic reticulum] | several | - | Fabp1 | -
PIter: phosphate transport, endoplasmic reticulum | phosphate [endoplasmic reticulum] <=> phosphate [cytosol] | several | - | Slc37a4 | -
SPH1Ptr: sph1p intracellular transport | sphinganine 1 phosphate c18h39no5p [cytosol] <=> sphinganine 1 phosphate c18h39no5p [endoplasmic reticulum] | several | - | - | -
SPHGNtr: sphinganine intracellular transport | sphinganine c18h40no2 [endoplasmic reticulum] <=> sphinganine c18h40no2 [cytosol] | several | - | - | -
SPHINGStr: sphingosine intracellular transport | sphingosine cytosol [cytosol] <=> sphingosine cytosol [endoplasmic reticulum] | several | - | - | -
SPHS1Ptr: sphingosine-1-phosphate transport | sphingosine 1-phosphate [cytosol] <=> sphingosine 1-phosphate [endoplasmic reticulum] | several | - | Spns1 or Spns2 or Spns3 | -
SameRxns110 | phosphatidylinositol 4,5-bisphosphate [endoplasmic reticulum] <=> phosphatidylinositol 4,5-bisphosphate [cytosol] | several | - | - | -
SameRxns129 | acetate [endoplasmic reticulum] <=> acetate [extracellular space] | several | - | - | -
r0840: Free diffusion | alpha-d-ribose 5-phosphate [cytosol] <=> alpha-d-ribose 5-phosphate [endoplasmic reticulum] | several | - | - | -
r0960: Resistance-Nodulation-Cell Division (RND) TCDB:2.A.65.1.1 | bilirubin cytosol [cytosol] + sodium [cytosol] <=> bilirubin cytosol [endoplasmic reticulum] + sodium [endoplasmic reticulum] | several | - | Cp | -
r1010: Postulated transport reaction | n-[(r)-pantothenoyl]-l-cysteinate [cytosol] <=> n-[(r)-pantothenoyl]-l-cysteinate [mitochondrion] | several | - | - | -
r1318: Transport reaction | linoleic coenzyme a [cytosol] <=> linoleic coenzyme a [endoplasmic reticulum] | several | - | - | -
r2505: ATP-binding Cassette (ABC) TCDB:3.A.1.208.8 | atp c10h12n5o13p3 [cytosol] + h2o [cytosol] + Taurolithocholic acid 3-sulfate [cytosol] => H+ [cytosol] + phosphate [cytosol] + adp c10h12n5o10p2 [cytosol] + Taurolithocholic acid 3-sulfate [extracellular space] | several | - | Abcc1 | -
r2506: Utilized transport | phosphate [cytosol] + sodium [cytosol] <=> phosphate [endoplasmic reticulum] + sodium [endoplasmic reticulum] | several | - | - | -
3OXDHGLtr: Transport of 3-oxo-dihomo-gama-linolenoyl-coa, Endoplasmatic Reticulum | 3-oxo-dihomo-gama-linolenoyl-coa [cytosol] <=> 3-oxo-dihomo-gama-linolenoyl-coa [endoplasmic reticulum] | several | - | - | -
HMR_9627: HMR 9627 | galactosyl glucosyl ceramide [endoplasmic reticulum] <=> galactosyl glucosyl ceramide [cytosol] | several | - | - | -
SSQ23EPXtrc: Transport of squalene 2,3-epoxide to the cytosol | s squalene 2 3 epoxide c30h50o [endoplasmic reticulum] <=> squalene 2,3-epoxide [cytosol] | several | - | - | -
BiGGRxn56 | atp c10h12n5o13p3 [cytosol] + h2o [cytosol] + calcium(2+) [endoplasmic reticulum] <=> H+ [cytosol] + phosphate [cytosol] + adp c10h12n5o10p2 [cytosol] + calcium [cytosol] | several | - | Atp2a2 or Atp2a1 or Atp2c1 or Atp2c2 | -
CAATPaser: Calcium ATPase, endoplasmic reticulum | atp c10h12n5o13p3 [cytosol] + h2o [cytosol] + 2 calcium [cytosol] => phosphate [cytosol] + adp c10h12n5o10p2 [cytosol] + H+ [endoplasmic reticulum] + 2 calcium(2+) [endoplasmic reticulum] | several | - | Atp2a3 | -
HMR_6385: HMR 6385 | udpgalactose [cytosol] + ump c9h11n2o9p [endoplasmic reticulum] => ump c9h11n2o9p [cytosol] + udpgalactose [endoplasmic reticulum] | several | - | Slc35a2 | -
UDPGLCAter: UDPGlcA endoplasmic reticulum transport via UMP antiport | ump c9h11n2o9p [cytosol] + udp-d-glucuronate [endoplasmic reticulum] <=> udp-d-glucuronate [cytosol] + ump c9h11n2o9p [endoplasmic reticulum] | several | - | Slc35d1 | -
UDPXYLter: UDP-Xyl endoplasmic reticular transport via CMP antiport | ump c9h11n2o9p [endoplasmic reticulum] + udp-d-xylose [cytosol] <=> ump c9h11n2o9p [cytosol] + udp-d-xylose [endoplasmic reticulum] | several | - | - | -
r0845: Drug/Metabolite Transporter (DMT) TCDB:2.A.7.12.7 | udp-n-acetyl-d-glucosamine [cytosol] + ump c9h11n2o9p [endoplasmic reticulum] => udp-n-acetyl-d-glucosamine [endoplasmic reticulum] + ump c9h11n2o9p [cytosol] | several | - | Slc35a3 | -

Genes: Slc33a1, Slc27a1, Slc27a4, Cd36, Atp2a2, Atp2a1, Atp2c1, Atp2c2, Atp2a3, Cert1, Stard3, Slc37a1, Slc37a4, Slc37a2, Slc37a3, Ptgs2, Ptgs1, LOC100755796, Crat, Cpt1a, Cpt1c, Cpt1b, Slc35a2, Fabp1, Spns1, Spns2, Spns3, Slc35d1, Slc35a3, Cp, Slc25a20, Abcc1